One subsystem of Path2Models BMID000000142721, a genome-scale metabolic model of Burkholderia pseudomallei 1026b: 2 reactions and 1 gene.
The model assigns no subsystems; reactions are grouped by the KEGG pathway of their KEGG reaction, so a group may be only a fragment of its pathway. Arrows are two-way because the pipeline did not curate directions.

- 2 Farnesyl diphosphate <-> diphosphate(3-) + presqualene diphosphate in the intracellular. farnesyl-diphosphate:farnesyl-diphosphate farnesyltransferase (EC 2.5.1.-, 2.5.1.103, 2.5.1.21, 2.5.1.96), encoded by BP1026B_II0255.
- H(+) + presqualene diphosphate + NADPH <-> diphosphate(3-) + squalene + NADP(+) in the intracellular. presqualene-diphosphate diphosphate-lyase (reducing, squalene-forming) (EC 1.3.1.-, 1.3.1.96, 2.5.1.21), encoded by BP1026B_II0255.

Subsystem: Steroid biosynthesis